Glyoxylate and dicarboxylate metabolism in an organism or community that the file does not name
Subsystem of SRR9220259.asm1 (Gibbons-Lab/2021_microbiome_course_data), a genome-scale metabolic model of an organism or community that the file does not name. It holds 5 reactions and 11 genes.
The model file names no subsystems; reactions are grouped by the subsystem or pathway that their identifiers have in BiGG, VMH, KEGG or MetaCyc, so a group may be only a fragment of its pathway.

reaction | equation | compartment | EC | gene rule | PMID
DDPGA: 2-dehydro-3-deoxy-phosphogluconate aldolase | 4 Hydroxy 2 oxoglutarate <=> Glyoxylate + Pyruvate | cytosol | 4.1.3.16, 4.1.3.42 | k141_202_76 or k141_214_16 | -
GLXO1: Glyoxylate oxidase | Glyoxylate + H2O + NAD+ => 2 H+ + NADH + Oxalate | cytosol | - | k141_216_51 | -
GLYCTO1: Glycolate oxidase | Glycolate + O2 => Glyoxylate + Hydrogen peroxide | cytosol | 1.1.3.15 | k141_45_46 or (k141_45_44 and k141_45_45) or (k141_45_44 and k141_45_45 and k141_45_46) | -
HBCHLR: (3R)-3-Hydroxybutanoyl-CoA hydro-lyase | (R)-3-Hydroxybutyryl-CoA <=> Crotonoyl-CoA + H2O | cytosol | 4.2.1.55 | k141_255_33 or k141_255_34 or k141_255_75 | -
TRSARyr: Tartronate semialdehyde reductase (NADP) | 2-Hydroxy-3-oxopropanoate + H+ + NADPH => (R)-Glycerate + NADP+ | cytosol | - | k141_200_5 or k141_80_27 | -

Genes: k141_202_76, k141_214_16, k141_216_51, k141_45_46, k141_45_44, k141_45_45, k141_255_33, k141_255_34, k141_255_75, k141_200_5, k141_80_27